One subsystem of Model Exported from COBRA Toolbox (hongzhonglu/yeast_GEM_multi_omics_analysis), a genome-scale metabolic model of Saccharomyces cerevisiae S288C: 4 reactions and 2 genes.

- H+ (s_0799) ⇌ H+ (s_3094) in the cytoplasm. H+ transport, mitochondrion-mitochondrial membrane, no gene assigned.
- glycerol 3-phosphate (s_0770) ⇌ glycerol 3-phosphate (s_3218) in the cytoplasm. glycerol 3-phosphate transport, mitochondrion-mitochondrial membrane, no gene assigned.
- phosphate (s_1326) ⇌ phosphate (s_3228) in the cytoplasm. phosphate transport, mitochondrion-mitochondrial membrane, encoded by PIC2 [YER053C] or MIR1 [YJR077C].
- diphosphate (s_0636) ⇌ diphosphate (s_3095) in the cytoplasm. diphosphate transport, mitochondrion-mitochondrial membrane, no gene assigned.

Genes: PIC2, MIR1

Subsystem: Transport [m, mm]